Alternate Carbon Metabolism in an organism or community that the file does not name
Subsystem of SRR9220450.asm1 (Gibbons-Lab/2021_microbiome_course_data), a genome-scale metabolic model of an organism or community that the file does not name. It holds 207 reactions and 245 genes.
The model file names no subsystems; reactions are grouped by the subsystem or pathway that their identifiers have in BiGG, VMH, KEGG or MetaCyc, so a group may be only a fragment of its pathway.

reaction | equation | compartment | EC | gene rule | PMID
S-Propane-1,2-diol facilitated transport | (S)-Propane-1,2-diol [extracellular space] <=> (S)-Propane-1,2-diol [cytosol] | several | - | k141_71_58 | -
Lacaldehyde reductase (S-propane-1,2-diol forming) | H+ + L-Lactaldehyde + Nicotinamide adenine dinucleotide - reduced <=> (S)-Propane-1,2-diol + Nicotinamide adenine dinucleotide | cytosol | 1.1.1.77 | k141_118_369 or k141_18_185 | -
1,3-propanediol dehydrogenase | 3-Hydroxypropanal + H+ + Nicotinamide adenine dinucleotide phosphate - reduced <=> 1,3-Propanediol + Nicotinamide adenine dinucleotide phosphate | cytosol | - | k141_118_113 | -
2-dehydro-D-gluconate reductase (NADH) | 2-Dehydro-D-gluconate + H+ + Nicotinamide adenine dinucleotide - reduced => D-Gluconate + Nicotinamide adenine dinucleotide | cytosol | - | k141_30_132 | -
5-keto-D-gluconate 5-reductase | D-Gluconate + Nicotinamide adenine dinucleotide <=> 5-Dehydro-D-gluconate + H+ + Nicotinamide adenine dinucleotide - reduced | cytosol | - | k141_118_328 or k141_118_396 | -
5-dehydro-D-gluconate reductase | 5-Dehydro-D-gluconate + H+ + Nicotinamide adenine dinucleotide phosphate - reduced => D-Gluconate + Nicotinamide adenine dinucleotide phosphate | cytosol | 1.1.1.69 | k141_118_396 | -
Gluconokinase | ATP + D-Gluconate => 6-Phospho-D-gluconate + ADP + H+ | cytosol | 2.7.1.12 | k141_118_394 or k141_26_97 or k141_30_121 | -
Phosphogluconate phosphatase | 6-Phospho-D-gluconate + H2O => D-Gluconate + Phosphate | cytosol | - | k141_118_477 or k141_7_51 | -
L-idonate 5-dehydrogenase | 5-Dehydro-D-gluconate + H+ + Nicotinamide adenine dinucleotide - reduced <=> L-Idonate + Nicotinamide adenine dinucleotide | cytosol | 1.1.1.264, 1.1.1.366 | - | -
2-dehydro-D-gluconate reductase (NADPH) | 2-Dehydro-D-gluconate + H+ + Nicotinamide adenine dinucleotide phosphate - reduced => D-Gluconate + Nicotinamide adenine dinucleotide phosphate | cytosol | 1.1.1.215 | k141_30_132 | -
2hh24dd hydratase | 2-Hydroxyhepta-2-4-dienedioate + H2O => 2,4-Dihydroxyhept-2-enedioate | cytosol | - | k141_102_29 | -
2,4-dihydroxyhept-2-ene-1,7-dioic acid aldolase | 2,4-Dihydroxyhept-2-enedioate => Pyruvate + Succinic semialdehyde | cytosol | 4.1.2.52 | k141_102_30 or (k141_102_30 and k141_96_3) | -
2-dehydro-3-deoxy-6-phosphogalactonate aldolase | 2-Dehydro-3-deoxy-D-galactonate 6-phosphate <=> Glyceraldehyde 3-phosphate + Pyruvate | cytosol | 4.1.2.21, 4.1.2.55 | k141_7_29 | -
Glyceraldehyde-3-phosphate phosphatase | Glyceraldehyde 3-phosphate + H2O => D-Glyceraldehyde + Phosphate | cytosol | - | k141_60_243 | -
Alcohol dehydrogenase (glycerol) | D-Glyceraldehyde + H+ + Nicotinamide adenine dinucleotide - reduced <=> Glycerol + Nicotinamide adenine dinucleotide | cytosol | 1.1.1.21, 1.1.1.72 | k141_110_21 or k141_118_113 or k141_124_283 or k141_18_185 or k141_22_16 or k141_30_95 or k141_30_96 or k141_34_73 | -
Glycerol dehydrogenase | Glycerol + Nicotinamide adenine dinucleotide => Dihydroxyacetone + H+ + Nicotinamide adenine dinucleotide - reduced | cytosol | 1.1.1.6 | k141_41_19 or k141_71_80 | -
Dihydroxyacetone phosphotransferase | Dihydroxyacetone + Phosphoenolpyruvate => Dihydroxyacetone phosphate + Pyruvate | cytosol | 2.7.1.121 | (k141_34_34 and k141_34_35) or (k141_124_142 and k141_34_34 and k141_34_35) or (k141_124_141 and k141_124_142 and k141_34_33 and k141_34_34 and k141_34_35) | -
Alkaline phosphatase | Dihydroxyacetone phosphate + H2O => Dihydroxyacetone + Phosphate | cytosol | 3.1.3.1, 3.1.3.2 | k141_118_477 or k141_18_165 | -
L-fuculose 1-phosphate aldolase | L-Fuculose 1-phosphate <=> Dihydroxyacetone phosphate + L-Lactaldehyde | cytosol | 4.1.2.17 | k141_109_192 or k141_118_368 | -
Glycerol-3-phosphate dehydrogenase (NADP) | Glycerol 3-phosphate + Nicotinamide adenine dinucleotide phosphate <=> Dihydroxyacetone phosphate + H+ + Nicotinamide adenine dinucleotide phosphate - reduced | cytosol | 1.1.1.94 | k141_30_77 | -
Rhamnulose-1-phosphate aldolase | L-Rhamnulose 1-phosphate <=> Dihydroxyacetone phosphate + L-Lactaldehyde | cytosol | 4.1.2.19 | k141_71_33 or k141_71_35 | -
Tagatose-bisphosphate aldolase | D-Tagatose 1,6-biphosphate <=> Dihydroxyacetone phosphate + Glyceraldehyde 3-phosphate | cytosol | 4.1.2.40 | k141_110_127 or (k141_110_127 and k141_110_134) or (k141_96_158 and k141_96_159) | -
Lactaldehyde dehydrogenase | H2O + L-Lactaldehyde + Nicotinamide adenine dinucleotide => 2 H+ + L-Lactate + Nicotinamide adenine dinucleotide - reduced | cytosol | 1.2.1.22 | k141_124_188 or k141_30_96 or k141_32_30 or k141_34_137 or k141_9_49 | -
Lacaldehyde reductase (S-propane-1,2-diol forming) | H+ + L-Lactaldehyde + Nicotinamide adenine dinucleotide phosphate - reduced => (S)-Propane-1,2-diol + Nicotinamide adenine dinucleotide phosphate | cytosol | - | k141_32_43 | -
Methylisocitrate lyase | Methylisocitrate <=> Pyruvate + Succinate | cytosol | 4.1.3.30 | k141_109_4 or k141_32_49 | -
3-oxoacid CoA-transferase (Succinyl-CoA: 3-methylbutanoate) | 3-Methylbutanoic acid + Succinyl-CoA <=> Isovaleryl-CoA + Succinate | cytosol | - | k141_118_234 | -
3-Methylbutanoyl-CoA:(acceptor) 2,3-oxidoreductase | Flavin adenine dinucleotide oxidized + Isovaleryl-CoA <=> 3-Methylbut-2-enoyl-CoA + Flavin adenine dinucleotide reduced | cytosol | 1.3.8.4, 1.3.8.7, 1.3.99.10 | k141_98_158 | -
Propanoyl-CoA: succinate CoA-transferase | Propanoyl-CoA + Succinate => Propionate (n-C3:0) + Succinyl-CoA | cytosol | 2.8.3.1 | k141_118_234 | -
Acetate-CoA ligase (ADP-forming) | ATP + Coenzyme A + Propionate (n-C3:0) => ADP + Phosphate + Propanoyl-CoA | cytosol | 6.2.1.13 | k141_109_64 or k141_32_52 | -
2-methylcitrate synthase | H2O + Oxaloacetate + Propanoyl-CoA => 2-Methylcitrate + Coenzyme A + H+ | cytosol | 2.3.3.5 | k141_32_50 | -
2-methylcitrate dehydratase | 2-Methylcitrate => Cis-2-Methylaconitate + H2O | cytosol | 4.2.1.79 | k141_32_51 | -
2-methylisocitrate dehydratase | Cis-2-Methylaconitate + H2O <=> Methylisocitrate | cytosol | 4.2.1.99 | k141_34_112 or k141_41_171 or k141_98_83 | -
Propanoyl-CoA:NADP+ 2-oxidoreductase | Nicotinamide adenine dinucleotide phosphate + Propanoyl-CoA <=> H+ + Nicotinamide adenine dinucleotide phosphate - reduced + Propenoyl-CoA | cytosol | 1.3.1.-, 1.3.1.84 | k141_110_21 | -
Phosphate acetyltransferase | Phosphate + Propanoyl-CoA => Coenzyme A + Propanoyl phosphate | cytosol | 2.3.1.222, 2.3.1.8 | k141_124_196 or k141_124_47 | -
Propionate kinase | ADP + Propanoyl phosphate <=> ATP + Propionate (n-C3:0) | cytosol | 2.7.2.15 | k141_118_14 or k141_124_46 or k141_60_74 | -
Methylmalonyl-CoA mutase | Succinyl-CoA => (S)-Methylmalonyl-CoA | cytosol | - | k141_118_237 | -
Methylmalonyl-CoA decarboxylase | H+ + (S)-Methylmalonyl-CoA => CO2 + Propanoyl-CoA | cytosol | 4.1.1.41, 4.1.1.9 | k141_118_235 | -
Methylmalonyl-CoA epimerase | (R)-Methylmalonyl-CoA <=> (S)-Methylmalonyl-CoA | cytosol | 5.1.99.1 | - | -
Methylmalonyl-CoA mutase | Succinyl-CoA => (R)-Methylmalonyl-CoA | cytosol | 5.4.99.2 | k141_118_237 | -
Glycerol kinase | ATP + Glycerol => ADP + Glycerol 3-phosphate + H+ | cytosol | 2.7.1.30 | k141_118_365 or k141_118_394 or k141_71_57 | -
Glycerol-3-phosphatase | Glycerol 3-phosphate + H2O => Glycerol + Phosphate | cytosol | 3.1.3.2, 3.1.3.21 | k141_124_43 or k141_41_82 or k141_56_67 | -
3-hydroxycinnamate hydroxylase | 3-hydroxycinnamic acid + H+ + Nicotinamide adenine dinucleotide - reduced + O2 => 2,3-dihydroxicinnamic acid + H2O + Nicotinamide adenine dinucleotide | cytosol | 1.14.13.127 | k141_99_13 | -
2,3-dihydroxycinnamate 1,2-dioxygenase | 2,3-dihydroxicinnamic acid + O2 => H+ + 2-hydroxy-6-ketononatrienedioate | cytosol | 1.13.11.16 | k141_99_14 | -
2-hydroxy-6-ketononotrienedioate hydrolase | H2O + 2-hydroxy-6-ketononatrienedioate => Fumarate + H+ + 2-Oxopent-4-enoate | cytosol | 3.7.1.14 | k141_99_15 | -
2-oxopent-4-enoate hydratase | H2O + 2-Oxopent-4-enoate => 4-Hydroxy-2-oxopentanoate | cytosol | 4.2.1.80 | k141_102_29 or k141_99_16 | -
4-hydroxy-2-oxopentanoate aldolase | 4-Hydroxy-2-oxopentanoate => Acetaldehyde + Pyruvate | cytosol | 4.1.2.n4, 4.1.3.39 | k141_99_18 | -
Aldehyde dehydrogenase (acetaldehyde, NAD) | Acetaldehyde + H2O + Nicotinamide adenine dinucleotide => Acetate + 2 H+ + Nicotinamide adenine dinucleotide - reduced | cytosol | 1.2.1.3, 1.2.1.5 | k141_118_507 or k141_124_188 or k141_30_96 or k141_32_30 or k141_34_137 or k141_60_224 | -
Aldehyde dehydrogenase (acetaldehyde, NADP) | Acetaldehyde + H2O + Nicotinamide adenine dinucleotide phosphate => Acetate + 2 H+ + Nicotinamide adenine dinucleotide phosphate - reduced | cytosol | 1.2.1.-, 1.2.1.4, 1.2.1.5 | k141_102_119 or k141_118_113 or k141_118_119 or k141_124_188 or k141_18_46 or k141_30_96 or k141_32_30 | -
3-(3-hydroxy-phenyl)propionate hydroxylase | 3-(3-hydroxy-phenyl)propionate + H+ + Nicotinamide adenine dinucleotide - reduced + O2 => 3-(2,3-Dihydroxyphenyl)propanoate + H2O + Nicotinamide adenine dinucleotide | cytosol | 1.14.13.127 | k141_99_13 | -
2,3-dihydroxypheylpropionate 1,2-dioxygenase | 3-(2,3-Dihydroxyphenyl)propanoate + O2 => H+ + 2-Hydroxy-6-oxonona-2,4-diene-1,9-dioate | cytosol | 1.13.11.16 | k141_99_14 | -
2-hydroxy-6-ketonona-2,4-dienedioic acid hydrolase | H2O + 2-Hydroxy-6-oxonona-2,4-diene-1,9-dioate => H+ + 2-Oxopent-4-enoate + Succinate | cytosol | 3.7.1.14 | k141_99_15 | -
Alpha-amylase | 1,4-alpha-D-glucan => Maltohexaose | cytosol | - | k141_60_48 | -
Amylomaltase (maltohexaose) | Maltose + Maltohexaose => D-Glucose + Maltoheptaose | cytosol | 2.4.1.25 | k141_26_122 | -
Xylose isomerase | D-Glucose <=> D-Fructose | cytosol | 5.3.1.5 | k141_30_120 | -
Hexokinase (D-fructose:ATP) | ATP + D-Fructose => ADP + D-Fructose 6-phosphate + H+ | cytosol | 2.7.1.1, 2.7.1.4 | k141_124_98 or k141_18_154 or k141_30_165 or k141_96_86 | -
Allulose 6-phosphate epimerase | Allulose 6-phosphate <=> D-Fructose 6-phosphate | cytosol | 5.1.3.- | k141_109_82 | -
D-fructose 6-phosphate phosphatase | D-Fructose 6-phosphate + H2O => D-Fructose + Phosphate | cytosol | - | k141_118_477 or k141_124_43 or k141_56_67 or k141_78_23 or k141_7_33 | -
Mannitol-1-phosphate 5-dehydrogenase | D-Mannitol 1-phosphate + Nicotinamide adenine dinucleotide <=> D-Fructose 6-phosphate + H+ + Nicotinamide adenine dinucleotide - reduced | cytosol | 1.1.1.17 | k141_30_88 | -
Mannose-6-phosphate isomerase | D-Mannose 6-phosphate <=> D-Fructose 6-phosphate | cytosol | 5.3.1.8 | k141_60_357 or k141_96_201 or k141_96_211 | -
Sorbitol-6-phosphate dehydrogenase | Nicotinamide adenine dinucleotide + D-Sorbitol 6-phosphate <=> D-Fructose 6-phosphate + H+ + Nicotinamide adenine dinucleotide - reduced | cytosol | 1.1.1.140 | k141_118_466 | -
Maltodextrin glucosidase (maltoheptaose) | H2O + Maltoheptaose => D-Glucose + Maltohexaose | cytosol | 3.2.1.20 | k141_102_141 or k141_18_146 or k141_56_71 | -
Maltodextrin glucosidase (maltohexaose) | H2O + Maltohexaose => D-Glucose + Maltopentaose | cytosol | 3.2.1.20 | k141_102_141 or k141_18_146 or k141_56_71 | -
Amylomaltase (maltopentaose) | Maltose + Maltopentaose => D-Glucose + Maltohexaose | cytosol | 2.4.1.25 | k141_26_122 | -
Maltodextrin phosphorylase (maltohexaose) | Maltohexaose + Phosphate <=> D-Glucose 1-phosphate + Maltopentaose | cytosol | 2.4.1.1 | k141_26_121 | -
Maltodextrin phosphorylase (maltopentaose) | Maltopentaose + Phosphate <=> D-Glucose 1-phosphate + Maltotetraose | cytosol | 2.4.1.1 | k141_26_121 | -
Maltodextrin phosphorylase (maltoheptaose) | Maltoheptaose + Phosphate <=> D-Glucose 1-phosphate + Maltohexaose | cytosol | 2.4.1.1 | k141_26_121 | -
Phosphoglucomutase | D-Glucose 1-phosphate <=> D-Glucose 6-phosphate | cytosol | 5.4.2.2, 5.4.2.5, 5.4.2.8 | k141_110_92 or k141_118_477 or k141_30_73 or k141_41_96 or k141_7_51 or k141_96_202 | -
Alpha,alpha-trehalose-phosphate synthase (UDP-forming) | D-Glucose 6-phosphate + UDPglucose => H+ + Alpha,alpha'-Trehalose 6-phosphate + UDP | cytosol | 2.4.1.15 | k141_60_75 | -
Trehalose-6-phosphate hydrolase | H2O + Alpha,alpha'-Trehalose 6-phosphate => D-Glucose 6-phosphate + D-Glucose | cytosol | 3.2.1.122, 3.2.1.93 | k141_102_141 | -
Trehalose-phosphatase | H2O + Alpha,alpha'-Trehalose 6-phosphate => Phosphate + Trehalose | cytosol | 3.1.3.12 | k141_118_14 or k141_60_74 or k141_60_75 | -
Maltose trehalose isomerase | Trehalose <=> Maltose | cytosol | 5.4.99.16 | k141_102_141 | -
Amylomaltase (maltotriose) | Maltose + Maltotriose => D-Glucose + Maltotetraose | cytosol | 2.4.1.25 | k141_26_122 | -
Amylomaltase (maltotetraose) | Maltose + Maltotetraose => D-Glucose + Maltopentaose | cytosol | 2.4.1.25 | k141_26_122 | -
Maltodextrin glucosidase (maltopentaose) | H2O + Maltopentaose => D-Glucose + Maltotetraose | cytosol | 3.2.1.20, 3.2.1.74 | k141_102_141 or k141_18_146 or k141_56_71 | -
Maltodextrin glucosidase (maltotetraose) | H2O + Maltotetraose => D-Glucose + Maltotriose | cytosol | - | k141_102_141 or k141_18_146 or k141_56_71 | -
Maltodextrin glucosidase (maltotriose) | H2O + Maltotriose => D-Glucose + Maltose | cytosol | 3.2.1.20 | k141_102_141 or k141_18_146 or k141_56_71 or k141_71_8 | -
Alpha,alpha-trehalase | H2O + Trehalose => 2 D-Glucose | cytosol | 3.2.1.28 | k141_30_172 or k141_34_32 | -
UDPglucose--hexose-1-phosphate uridylyltransferase | Alpha-D-Galactose 1-phosphate + UDPglucose <=> D-Glucose 1-phosphate + UDPgalactose | cytosol | 2.7.7.12 | k141_41_158 | -
UDPglucose 4-epimerase | UDPglucose <=> UDPgalactose | cytosol | 5.1.3.2 | k141_30_66 or k141_41_159 or k141_44_10 | -
Alpha-amylase (periplasm) | 1,4-alpha-D-glucan => Maltohexaose | periplasm | - | k141_30_114 | -
Arbutin 6-phosphate glucohydrolase | Arbutin 6-phosphate + H2O => D-Glucose 6-phosphate + Hydroquinone | cytosol | 3.2.1.86 | k141_118_254 or k141_118_455 or k141_60_236 or (k141_118_254 and k141_60_236) | -
N-acetylmuramate 6-phosphate hydrolase | N-acetylmuramate 6-phosphate + H2O => N-Acetyl-D-glucosamine 6-phosphate + D-Lactate | cytosol | 4.2.1.126 | k141_124_153 | -
N-acetylglucosamine-6-phosphate deacetylase | N-Acetyl-D-glucosamine 6-phosphate + H2O => Acetate + D-Glucosamine 6-phosphate | cytosol | 3.5.1.25 | k141_110_129 or k141_41_84 | -
Glucosamine-6-phosphate deaminase | D-Glucosamine 6-phosphate + H2O => D-Fructose 6-phosphate + Ammonium | cytosol | 3.5.99.6 | k141_110_123 or k141_41_85 | -
N-acetylmannosamine 6-phosphate epimerase | N-Acetyl-D-mannosamine 6-phosphate <=> N-Acetyl-D-glucosamine 6-phosphate | cytosol | 5.1.3.9 | k141_110_50 | -
N-Acetylneuraminate lyase | N-Acetylneuraminate => N-Acetyl-D-mannosamine + Pyruvate | cytosol | 4.1.3.3 | k141_110_48 | -
N-acetyl-D-mannosamine kinase | N-Acetyl-D-mannosamine + ATP => N-Acetyl-D-mannosamine 6-phosphate + ADP + H+ | cytosol | 2.7.1.60 | k141_110_51 | -
Adenosine hydrolase | Adenosine + H2O => Adenine + D-Ribose | cytosol | 3.2.2.1, 3.2.2.7, 3.2.2.8 | k141_41_69 or k141_96_90 or k141_98_167 | -
Ribokinase | ATP + D-Ribose => ADP + H+ + Alpha-D-Ribose 5-phosphate | cytosol | 2.7.1.15 | k141_47_4 or k141_71_14 or k141_7_88 | -
Phosphopentomutase | Alpha-D-Ribose 1-phosphate <=> Alpha-D-Ribose 5-phosphate | cytosol | 5.4.2.2, 5.4.2.7 | k141_110_92 or k141_26_159 or k141_96_202 or k141_98_219 | -
Ribose 5-phosphate phosphatase | H2O + Alpha-D-Ribose 5-phosphate => Phosphate + D-Ribose | cytosol | - | k141_118_477 or k141_124_43 or k141_41_82 or k141_56_67 or k141_7_33 | -
Alcohol dehydrogenase (butanol) | Butanol + Nicotinamide adenine dinucleotide <=> Butanal + H+ + Nicotinamide adenine dinucleotide - reduced | cytosol | 1.1.1.- | k141_30_95 or k141_34_73 | -
Aldehyde dehydrogenase (butanal, NAD) | Butanal + H2O + Nicotinamide adenine dinucleotide => Butyrate (n-C4:0) + 2 H+ + Nicotinamide adenine dinucleotide - reduced | cytosol | - | k141_32_30 | -
Acetyl-CoA:butyrate-CoA transferase | Acetyl-CoA + Butyrate (n-C4:0) => Acetate + Butanoyl-CoA | cytosol | 2.8.3.8 | k141_96_30 and k141_96_31 | -
Aldehyde dehydrogenase (phenylacetaldehyde, NAD) | H2O + Nicotinamide adenine dinucleotide + Phenylacetaldehyde <=> 2 H+ + Nicotinamide adenine dinucleotide - reduced + Phenylacetic acid | cytosol | 1.2.1.39, 1.2.1.5 | k141_102_26 or k141_124_188 or k141_30_96 or k141_32_30 or k141_34_137 or k141_9_22 | -
Aldehyde dehydrogenase (propanal, NADP) | H2O + Nicotinamide adenine dinucleotide phosphate + Propanal => 2 H+ + Nicotinamide adenine dinucleotide phosphate - reduced + Propionate (n-C3:0) | cytosol | - | k141_102_119 or k141_118_113 or k141_30_96 | -
Allose kinase | D-Allose + ATP => ADP + D-Allose 6-phosphate + H+ | cytosol | 2.7.1.55 | k141_109_81 | -
Allose 6-phosphate isomerase | D-Allose 6-phosphate <=> Allulose 6-phosphate | cytosol | 5.3.1.6 | k141_109_87 | -
Allantoate amidohydrolase | Allantoate + 2 H2O + 2 H+ => CO2 + 2 Ammonium + (-)-Ureidoglycolate | cytosol | 3.5.3.9 | k141_18_30 or k141_18_31 | -
Altronate hydrolase | D-Altronate => 2-Dehydro-3-deoxy-D-gluconate + H2O | cytosol | 4.2.1.7 | k141_118_36 | -
2-dehydro-3-deoxygluconokinase | 2-Dehydro-3-deoxy-D-gluconate + ATP => 2-Dehydro-3-deoxy-D-gluconate 6-phosphate + ADP + H+ | cytosol | 2.7.1.178, 2.7.1.45 | k141_30_165 or k141_7_88 or k141_96_154 | -
L-fucose isomerase | D Arabinose <=> D-Ribulose | cytosol | 5.3.1.3 | k141_118_366 | -
L-arabinose isomerase | L-Arabinose <=> L-Ribulose | cytosol | 5.3.1.4, 5.3.1.5 | k141_98_136 | -
L-ribulokinase (L-ribulose) | ATP + L-Ribulose => ADP + H+ + L-Ribulose 5-phosphate | cytosol | 2.7.1.16 | k141_68_36 or k141_98_135 | -
L-ribulose-phosphate 4-epimerase | L-Ribulose 5-phosphate <=> D-Xylulose 5-phosphate | cytosol | 5.1.3.4 | k141_109_192 or k141_26_153 or k141_30_102 or k141_98_137 | -
L-ascorbate 6-phosphate lactonase | L-ascorbate-6-phosphate + H2O => 3-keto-L-gulonate-6-phosphate + H+ | cytosol | 3.1.1.- | k141_109_186 | -
3-keto-L-gulonate 6-phosphate decarboxylase | 3-keto-L-gulonate-6-phosphate + H+ => CO2 + L-Xylulose 5-phosphate | cytosol | 4.1.1.85 | k141_109_190 or k141_30_104 | -
L-xylulose 5-phosphate 3-epimerase | L-Xylulose 5-phosphate => L-Ribulose 5-phosphate | cytosol | 5.-.-.-, 5.1.3.22 | k141_109_191 or k141_30_103 | -
6-phospho-beta-glucosidase | 6-Phospho-beta-D-glucosyl-(1,4)-D-glucose + H2O => D-Glucose 6-phosphate + D-Glucose | cytosol | - | k141_118_254 or k141_118_455 or k141_60_236 | -
3,5-cyclic-nucleotide phosphodiesterase | Cyclic diguanosine monophosphate + H2O => 5-Phosphoguanylyl(3->5)guanosine + H+ | cytosol | - | k141_124_237 or k141_22_5 or k141_30_157 or k141_30_166 or k141_32_33 or k141_34_122 or k141_60_139 or k141_96_169 or k141_96_32 | -
Cinnamate dioxygenase | Trans-Cinnamate + H+ + Nicotinamide adenine dinucleotide - reduced + O2 => Cis-3-(3-carboxyethenyl)-3,5-cyclohexadiene-1,2-diol + Nicotinamide adenine dinucleotide | cytosol | 1.14.12.19 | k141_124_276 and k141_124_277 and k141_124_278 and k141_124_280 | -
2,3-dihydroxycinnamate dehydrogenase | Cis-3-(3-carboxyethenyl)-3,5-cyclohexadiene-1,2-diol + Nicotinamide adenine dinucleotide => 2,3-dihydroxicinnamic acid + H+ + Nicotinamide adenine dinucleotide - reduced | cytosol | 1.3.1.87 | k141_124_279 | -
Cytidine hydrolase | Cytidine + H2O => Cytosine + D-Ribose | cytosol | 3.2.2.3, 3.2.2.8 | k141_41_69 or k141_96_90 or k141_98_167 | -
2,3-diaminopropionate amonnia lyase | 2,3-diaminopropionate + H2O + H+ => 2 Ammonium + Pyruvate | cytosol | 4.3.1.15 | k141_118_284 | -
Diacetylchitobiose-6-phosphate hydrolase | Diacetylchitobiose-6-phosphate + H2O => N-Acetyl-D-glucosamine 6-phosphate + N-Acetyl-D-glucosamine | cytosol | - | k141_60_236 | -
2,5-diketo-D-gluconate reductase | 2,5-diketo-D-gluconate + H+ + Nicotinamide adenine dinucleotide phosphate - reduced => 2-Dehydro-L-gulonate + Nicotinamide adenine dinucleotide phosphate | cytosol | - | k141_118_112 or k141_66_1 | -
2-Dehydro-L-gulonate reductase to gluconate (NADH) | 2-Dehydro-L-gulonate + H+ + Nicotinamide adenine dinucleotide - reduced => D-Gluconate + Nicotinamide adenine dinucleotide | cytosol | - | k141_30_132 | -
2-Dehydro-L-gulonate reductase to gluconate (NADPH) | 2-Dehydro-L-gulonate + H+ + Nicotinamide adenine dinucleotide phosphate - reduced => D-Gluconate + Nicotinamide adenine dinucleotide phosphate | cytosol | - | k141_30_132 | -
2-dehydro-L-gulonate reductase (NADH) | 2-Dehydro-L-gulonate + H+ + Nicotinamide adenine dinucleotide - reduced => L-Idonate + Nicotinamide adenine dinucleotide | cytosol | - | k141_30_132 | -
2-dehydro-L-gulonate reductase (NADPH) | 2-Dehydro-L-gulonate + H+ + Nicotinamide adenine dinucleotide phosphate - reduced => L-Idonate + Nicotinamide adenine dinucleotide phosphate | cytosol | - | k141_30_132 | -
2,5-diketo-D-gluconate reductase (NADH) | 2,5-diketo-D-gluconate + H+ + Nicotinamide adenine dinucleotide - reduced => 5-Dehydro-D-gluconate + Nicotinamide adenine dinucleotide | cytosol | - | k141_30_132 | -
2,5-diketo-D-gluconate reductase (NADPH) | 2,5-diketo-D-gluconate + H+ + Nicotinamide adenine dinucleotide phosphate - reduced => 5-Dehydro-D-gluconate + Nicotinamide adenine dinucleotide phosphate | cytosol | 1.1.1.215 | k141_30_132 | -
Deoxyribokinase | ATP + Deoxyribose => 2-Deoxy-D-ribose 5-phosphate + ADP + H+ | cytosol | 2.7.1.15 | k141_47_4 or k141_71_14 or k141_7_88 | -
Deoxyribose-phosphate aldolase | 2-Deoxy-D-ribose 5-phosphate => Acetaldehyde + Glyceraldehyde 3-phosphate | cytosol | 4.1.2.4 | k141_98_221 | -
Phosphopentomutase 2 (deoxyribose) | 2-Deoxy-D-ribose 1-phosphate <=> 2-Deoxy-D-ribose 5-phosphate | cytosol | 5.4.2.7 | k141_98_219 | -
D(-)-tartrate dehydratase | D-tartrate => H2O + Oxaloacetate | cytosol | 4.2.1.81 | k141_109_119 or k141_118_404 or k141_60_358 | -
D-fructose 1-phosphate phosphatase | D-Fructose 1-phosphate + H2O => D-Fructose + Phosphate | cytosol | - | k141_118_477 or k141_124_43 or k141_56_67 or k141_7_33 | -
L-fucose isomerase | L-Fucose <=> L-fuculose | cytosol | 5.3.1.3 | k141_118_366 | -
L-fuculokinase | ATP + L-fuculose => ADP + L-Fuculose 1-phosphate + H+ | cytosol | 2.7.1.51 | k141_118_365 | -
Beta-fructofuranosidase | H2O + Sucrose 6-phosphate => D-Fructose + D-Glucose 6-phosphate | cytosol | 3.2.1.26 | k141_124_99 | -
Fructose-1-phosphate kinase | ATP + D-Fructose 1-phosphate => ADP + D-Fructose 1,6-bisphosphate + H+ | cytosol | 2.7.1.56 | k141_96_84 | -
Glycerol-2-phosphate phosphatase | Glycerol 2-phosphate + H2O => Glycerol + Phosphate | cytosol | 3.1.3.19 | k141_124_271 | -
Glycerol 2-phosphate phosphatase (periplasmic) | Glycerol 2-phosphate + H2O => Glycerol + Phosphate | periplasm | 3.1.3.19 | k141_109_50 or k141_18_165 | -
Galactarate dehydratase | D-Galactarate => 5-Dehydro-4-deoxy-D-glucarate + H2O | cytosol | 4.2.1.42 | k141_118_4 or k141_60_389 | -
5-dehydro-4-deoxyglucarate aldolase | 5-Dehydro-4-deoxy-D-glucarate => 2-Hydroxy-3-oxopropanoate + Pyruvate | cytosol | 4.1.2.20 | k141_118_6 | -
Hydroxypyruvate isomerase | Hydroxypyruvate <=> 2-Hydroxy-3-oxopropanoate | cytosol | 5.3.1.22 | k141_18_37 | -
Tartronate semialdehyde reductase | 2-Hydroxy-3-oxopropanoate + H+ + Nicotinamide adenine dinucleotide - reduced <=> (R)-Glycerate + Nicotinamide adenine dinucleotide | cytosol | 1.1.1.60 | k141_118_7 or k141_18_36 | -
L-galactonate oxidoreductase | L-Galactonate + Nicotinamide adenine dinucleotide => H+ + Nicotinamide adenine dinucleotide - reduced + D-Tagaturonate | cytosol | 1.1.1. | k141_102_20 | -
Glucuronate isomerase (D-galacturonate) | D-Galacturonate <=> D-Tagaturonate | cytosol | 5.3.1.12 | k141_118_35 | -
Tagaturonate reductase | D-Altronate + Nicotinamide adenine dinucleotide <=> H+ + Nicotinamide adenine dinucleotide - reduced + D-Tagaturonate | cytosol | 1.1.1.58 | k141_68_26 | -
Galactonate dehydratase | D-Galactonate => 2-Dehydro-3-deoxy-D-galactonate + H2O | cytosol | 4.2.1.140, 4.2.1.6 | k141_7_28 | -
2-dehydro-3-deoxygalactonokinase | 2-Dehydro-3-deoxy-D-galactonate + ATP => 2-Dehydro-3-deoxy-D-galactonate 6-phosphate + ADP + H+ | cytosol | 2.7.1.178, 2.7.1.58 | k141_7_30 | -
Aldose-1-epimerase | Beta D-Galactose => D-Galactose | periplasm | 5.1.3.3 | k141_41_156 | -
A-galactosidase (melibiose) | H2O + Melibiose => D-Galactose + D-Glucose | cytosol | 3.2.1.22 | k141_109_116 or k141_18_146 or k141_56_71 | -
Galactokinase | ATP + D-Galactose <=> ADP + Alpha-D-Galactose 1-phosphate + H+ | cytosol | 2.7.1.6 | k141_41_157 or k141_96_205 | -
Glucarate dehydratase | D-Glucarate => 5-Dehydro-4-deoxy-D-glucarate + H2O | cytosol | 4.2.1.40 | k141_118_380 or k141_118_381 | -
Galactitol-1-phosphate dehydrogenase | Galactitol 1-phosphate + Nicotinamide adenine dinucleotide <=> H+ + Nicotinamide adenine dinucleotide - reduced + D-Tagatose 6-phosphate | cytosol | 1.1.1.251 | k141_109_45 or k141_30_69 or k141_60_390 or k141_96_163 | -
Phosphofructokinase | ATP + D-Tagatose 6-phosphate => ADP + H+ + D-Tagatose 1,6-biphosphate | cytosol | 2.7.1.11, 2.7.1.144, 2.7.1.56 | k141_60_247 or k141_71_47 or k141_96_159 | -
Glycolate oxidase | Glycolate + Ubiquinone-8 => Glyoxylate + Ubiquinol-8 | cytosol | - | k141_118_149 or (k141_118_149 and k141_118_150 and k141_118_151) | -
Glycolate oxidase | Glycolate + Menaquinone 8 => Glyoxylate + Menaquinol 8 | cytosol | - | k141_118_149 or (k141_118_149 and k141_118_150 and k141_118_151) | -
Glycolate oxidase | 2-Demethylmenaquinone 8 + Glycolate => 2-Demethylmenaquinol 8 + Glyoxylate | cytosol | - | k141_118_149 or (k141_118_149 and k141_118_150 and k141_118_151) | -
3-phosphohydroxypyruvate phosphatase | 3-Phosphohydroxypyruvate + H2O => Hydroxypyruvate + Phosphate | cytosol | - | k141_60_159 | -
Hydroxypyruvate reductase (NADH) | H+ + Hydroxypyruvate + Nicotinamide adenine dinucleotide - reduced => (R)-Glycerate + Nicotinamide adenine dinucleotide | cytosol | 1.1.1.26, 1.1.1.29, 1.1.1.81 | k141_118_244 or k141_30_132 or k141_92_7 or k141_9_66 | -
Hydroxypyruvate reductase (NADPH) | H+ + Hydroxypyruvate + Nicotinamide adenine dinucleotide phosphate - reduced => (R)-Glycerate + Nicotinamide adenine dinucleotide phosphate | cytosol | 1.1.1.79, 1.1.1.81 | k141_118_244 or k141_30_132 or k141_92_7 | -
Myo-Inositol:oxygen oxidoreductase | Myo-Inositol + O2 <=> D-Glucuronate + H2O + H+ | cytosol | 1.13.99.1 | k141_26_43 | -
Glucuronate isomerase (D-glucuronate) | D-Glucuronate <=> D-Fructuronate | cytosol | 5.3.1.12 | k141_118_35 | -
Mannonate oxidoreductase | D-Mannonate + Nicotinamide adenine dinucleotide <=> D-Fructuronate + H+ + Nicotinamide adenine dinucleotide - reduced | cytosol | 1.1.1.57 | k141_102_68 or k141_68_5 | -
B-galactosidase | H2O + Lactose => D-Galactose + D-Glucose | cytosol | 3.2.1.108, 3.2.1.23 | k141_118_51 or k141_96_119 or k141_99_10 | -
B-galactosidase | H2O + Lactose => D-Galactose + D-Glucose | periplasm | 3.2.1.108, 3.2.1.23 | k141_96_119 | -
Lyxose isomerase | L-Lyxose => L-Xylulose | cytosol | 5.3.1.- | k141_71_34 | -
L-xylulokinase | ATP + L-Xylulose => ADP + H+ + L-Xylulose 5-phosphate | cytosol | 2.7.1.53 | k141_30_105 or k141_98_135 | -
Malate decarboxylating oxidoreductase (decarboxylating) | D-Malate + Nicotinamide adenine dinucleotide => CO2 + Nicotinamide adenine dinucleotide - reduced + Pyruvate | cytosol | 1.1.1.83 | k141_60_172 | -
2-O-alpha-mannosyl-6-phosphate-D-glycerate hydrolase | H2O + 2(alpha-D-Mannosyl-6-phosphate)-D-glycerate => (R)-Glycerate + D-Mannose 6-phosphate | cytosol | 3.2.1.170 | - | -
Mannose 6-phosphate phosphatase | H2O + D-Mannose 6-phosphate => D-Mannose + Phosphate | cytosol | - | k141_56_67 or k141_60_243 or k141_78_23 or k141_7_33 | -
Hexokinase (D-mannose:ATP) | ATP + D-Mannose => ADP + H+ + D-Mannose 6-phosphate | cytosol | 2.7.1.1, 2.7.1.7 | k141_18_154 or k141_92_93 | -
Phosphomannomutase | D-Mannose 1-phosphate <=> D-Mannose 6-phosphate | cytosol | 5.4.2.8 | k141_110_92 or k141_96_202 or k141_96_212 | -
1-O-Methyl-Beta-D-glucuronidase | H2O + 1-O-methyl-Beta-D-glucuronate => D-Glucuronate + Methanol | cytosol | - | k141_60_353 | -
Alcohol dehydrogenase (methanol) | Methanol + Nicotinamide adenine dinucleotide <=> Formaldehyde + H+ + Nicotinamide adenine dinucleotide - reduced | cytosol | 1.1.1.244 | k141_18_185 or k141_30_95 or k141_60_238 | -
D-mannonate hydrolyase | D-Mannonate => 2-Dehydro-3-deoxy-D-gluconate + H2O | cytosol | 4.2.1.8 | k141_102_69 | -
2-Oxobutanoate formate lyase | 2-Oxobutanoate + Coenzyme A => Formate + Propanoyl-CoA | cytosol | 2.3.1.54 | k141_119_9 or k141_71_85 or k141_76_36 or (k141_118_15 and k141_76_35) or (k141_56_65 and k141_71_85) or (k141_76_35 and k141_76_36) or (k141_119_9 and k141_76_35 and k141_76_36) | -
Formyl-CoA Transferase | Formyl-CoA(4-) + Oxalate <=> Formate + Oxalyl-CoA | cytosol | 2.8.3.16 | k141_124_110 | -
Oxalyl-CoA decarboxylase | H+ + Oxalyl-CoA => CO2 + Formyl-CoA(4-) | cytosol | 4.1.1.8 | k141_124_109 | -
Ring 1,2-phenylacetyl-CoA epoxidase (NADPH) | H+ + Nicotinamide adenine dinucleotide phosphate - reduced + O2 + Phenylacetyl-CoA => H2O + Nicotinamide adenine dinucleotide phosphate + Ring 1,2-epoxyphenylacetyl-CoA | cytosol | - | k141_56_11 | -
Ring 1,2-epoxyphenylacetyl-CoA isomerase (oxepin-CoA forming) | Ring 1,2-epoxyphenylacetyl-CoA <=> 2-oxepin-2(3H)-ylideneacetyl-CoA | cytosol | - | k141_124_15 | -
Oxepin-CoA hydrolase/ 3-oxo-5,6-dehydrosuberyl-CoA semialdehyde dehydrogenase (NADP+) | 2-oxepin-2(3H)-ylideneacetyl-CoA + 2 H2O + Nicotinamide adenine dinucleotide phosphate => 3-oxo-5,6-dehydrosuberyl-CoA + 2 H+ + Nicotinamide adenine dinucleotide phosphate - reduced | cytosol | - | - | -
3-oxo-5,6-dehydrosuberyl-CoA thiolase | 3-oxo-5,6-dehydrosuberyl-CoA + Coenzyme A => 2,3-dehydroadipyl-CoA + Acetyl-CoA | cytosol | 2.3.1.223 | k141_78_6 or (k141_124_15 and k141_78_6) | -
2,3-dehydroadipyl-CoA hydratase | 2,3-dehydroadipyl-CoA + H2O <=> (3S)-3-Hydroxyadipyl-CoA | cytosol | 4.2.1.17 | k141_124_90 or k141_78_5 or k141_98_161 | -
Acetyl-CoA:acetoacetyl-CoA transferase | Acetoacetate + Acetyl-CoA => Acetoacetyl-CoA + Acetate | cytosol | 2.8.3.8, 2.8.3.9 | k141_60_276 or (k141_96_30 and k141_96_31) | -
Acetyl-CoA:hexanoate-CoA transferase | Acetyl-CoA + Hexanoate (n-C6:0) => Acetate + Hexanoyl-CoA (n-C6:0CoA) | cytosol | 2.8.3.8 | k141_96_30 and k141_96_31 | -
Phytase (periplasm) | 6 H2O + Myo-Inositol hexakisphosphate => Myo-Inositol + 6 Phosphate | periplasm | - | k141_25_35 | -
Propane-1,2-diol:NADP+ 1-oxidoreductase | H+ + D-Lactaldehyde + Nicotinamide adenine dinucleotide phosphate - reduced => (R)-Propane-1,2-diol + Nicotinamide adenine dinucleotide phosphate | cytosol | 1.1.1 | k141_118_112 or k141_32_43 | -
Phenylpropanoate Dioxygenase | H+ + Nicotinamide adenine dinucleotide - reduced + O2 + Phenylpropanoate => Cis-3-(3-carboxyethyl)-3,5-cyclohexadiene-1,2-diol + Nicotinamide adenine dinucleotide | cytosol | 1.14.12.19 | k141_124_276 and k141_124_277 and k141_124_278 and k141_124_280 | -
2,3-dihydroxyphenylpropionate dehydrogenase | Cis-3-(3-carboxyethyl)-3,5-cyclohexadiene-1,2-diol + Nicotinamide adenine dinucleotide => 3-(2,3-Dihydroxyphenyl)propanoate + H+ + Nicotinamide adenine dinucleotide - reduced | cytosol | 1.3.1.87 | k141_124_279 | -
Ribose 5-phosphate phosphatase | H2O + Alpha-D-Ribose 5-phosphate => Phosphate + D-Ribose | periplasm | - | k141_109_50 or k141_18_165 | -
L-rhamnose isomerase | L-Rhamnose <=> L-Rhamnulose | cytosol | 5.3.1.14 | k141_71_34 | -
Rhamnulokinase | ATP + L-Rhamnulose => ADP + H+ + L-Rhamnulose 1-phosphate | cytosol | 2.7.1.5 | k141_71_35 | -
Ribulose-5-Phosphate Phosphatase | H2O + D-Ribulose 5-phosphate => Phosphate + D-Ribulose | cytosol | - | k141_124_43 | -
Sucrose hydrolyzing enzyme | H2O + Sucrose => D-Fructose + D-Glucose | cytosol | 2.4.1.10, 2.4.1.4, 2.4.1.9, 3.2.1.10, 3.2.1.20, 3.2.1.26, 3.2.1.48 | k141_102_141 or k141_124_99 | -
D Tagatose 1 phosphate kinase | ATP + D-Tagatose-1-phosphate => ADP + 3 H+ + D-Tagatose 1,6-biphosphate | cytosol | - | k141_60_247 | -
L(+)-tartrate dehydratase | L-tartrate => H2O + Oxaloacetate | cytosol | 4.2.1.32 | k141_118_64 and k141_118_65 | -
Taurine dioxygenase | 2-Oxoglutarate + O2 + Taurine => Aminoacetaldehyde + CO2 + H+ + Sulfite + Succinate | cytosol | 1.14.11.17 | k141_18_177 | -
Alpha,alpha-trehalase (periplasm) | H2O + Trehalose => 2 D-Glucose | periplasm | 3.2.1.28 | k141_34_32 | -
UDP-N-acetyl-D-galactosamine pyrophosphohydrolase (periplasm) | H2O + UDP-N-acetyl-D-galactosamine => N-Acetyl-D-galactosamine 1-phosphate + 2 H+ + UMP | periplasm | 3.6.1.45 | k141_18_67 | -
N-acetyl-D-galactosamine 1-phosphatase (periplasm) | N-Acetyl-D-galactosamine 1-phosphate + H2O => N-Acetyl-D-galactosamine + Phosphate | periplasm | 3.1.3.10 | - | -
UDP-N-acetyl-D-glucosamine pyrophosphohydrolase (periplasm) | H2O + UDP-N-acetyl-D-glucosamine => N-Acetyl-D-glucosamine 1-phosphate + 2 H+ + UMP | periplasm | 3.6.1.45 | k141_18_67 | -
UDPgalactose pyrophosphohydrolase | H2O + UDPgalactose => Alpha-D-Galactose 1-phosphate + 2 H+ + UMP | periplasm | 3.6.1.45 | k141_18_67 | -
D-galactose 1-phosphatase | Alpha-D-Galactose 1-phosphate + H2O => D-Galactose + Phosphate | periplasm | 3.1.3.94 | k141_25_22 | -
UDPglucose pyrophosphohydrolase | H2O + UDPglucose => D-Glucose 1-phosphate + 2 H+ + UMP | periplasm | 3.6.1.45, 3.6.1.8, 3.6.1.9 | k141_18_67 | -
UDP-D-glucuronate pyrophosphohydrolase (periplasm) | H2O + UDP-D-glucuronate => D-Glucuronate 1-phosphate + 2 H+ + UMP | periplasm | - | k141_18_67 | -
Uridine hydrolase | H2O + Uridine => D-Ribose + Uracil | cytosol | 3.2.2.3 | k141_41_69 or k141_96_90 or k141_98_167 | -
Acyl-CoA dehydrogenase (pentanoyl-CoA) | Flavin adenine dinucleotide oxidized + Pentanoyl-CoA <=> Flavin adenine dinucleotide reduced + Pent-2-enoyl-CoA | cytosol | - | k141_75_32 or k141_98_158 | -
Xylose isomerase | D-Xylose <=> D-Xylulose | cytosol | 5.3.1.5 | k141_30_120 | -
Xylulokinase | ATP + D-Xylulose => ADP + H+ + D-Xylulose 5-phosphate | cytosol | 2.7.1.17 | k141_30_121 or k141_98_135 | -
Gamma-glutamyl-gamma aminobutyric acid dehydrogenase | Gamma-glutamyl-gamma-butyraldehyde + H2O + Nicotinamide adenine dinucleotide phosphate <=> Gamma-glutamyl-gamma aminobutyric acid + 2 H+ + Nicotinamide adenine dinucleotide phosphate - reduced | cytosol | 1.2.1.- | k141_34_137 | -
Gamma-glutamyl-gamma-aminobutyric acid hydrolase | Gamma-glutamyl-gamma aminobutyric acid + H2O => 4-Aminobutanoate + L-Glutamate | cytosol | 3.5.1.94 | k141_34_135 | -
Gamma glutamyl putrescine synthase | ATP + L-Glutamate + Putrescine => ADP + Gamma-glutamyl-putrescine + H+ + Phosphate | cytosol | 6.3.1.11 | k141_34_134 | -
Gamma glutamyl putrescine oxidase | Gamma-glutamyl-putrescine + H2O + O2 => Gamma-glutamyl-gamma-butyraldehyde + Hydrogen peroxide + Ammonium | cytosol | - | k141_34_138 | -

Genes: k141_71_58, k141_118_113, k141_30_132, k141_102_29, k141_99_13, k141_118_396, k141_118_328, k141_60_48, k141_30_114, k141_118_254, k141_118_455, k141_60_236, k141_60_276, k141_96_30, k141_96_31, k141_109_64, k141_32_52, k141_124_153, k141_110_48, k141_41_69, k141_96_90, k141_98_167, k141_110_129, k141_41_84, k141_18_185, k141_30_95, k141_60_238, k141_110_21, k141_124_283, k141_22_16, k141_30_96, k141_34_73, k141_102_26, k141_124_188, k141_32_30, k141_34_137, k141_9_22, k141_118_507, k141_60_224, k141_102_119, k141_118_119, k141_18_46, k141_118_477, k141_18_165, k141_109_81, k141_109_87, k141_18_30, k141_18_31, k141_109_82, k141_118_36, k141_26_122, k141_110_50, k141_110_51, k141_118_366, k141_98_136, k141_109_186, k141_124_237, k141_22_5, k141_30_157, k141_30_166, k141_32_33, k141_34_122, k141_60_139, k141_96_169, k141_96_32, k141_124_276, k141_124_277, k141_124_278, k141_124_280, k141_118_284, k141_7_30, k141_30_165, k141_7_88, k141_96_154, k141_7_29, k141_124_90, k141_78_5, k141_98_161, k141_34_34, k141_34_35, k141_124_142, k141_124_141, k141_34_33, k141_124_279, k141_99_14, k141_102_30, k141_96_3, k141_118_112, k141_66_1, k141_47_4, k141_71_14, k141_98_221, k141_109_119, k141_118_404, k141_60_358, k141_124_43, k141_56_67, k141_7_33, k141_78_23, k141_118_365, k141_109_192, k141_118_368, k141_124_99, k141_124_110, k141_96_84, k141_124_271, k141_109_50, k141_30_77, k141_41_82, k141_110_123, k141_41_85, k141_25_22, k141_118_4, k141_60_389, k141_102_20, k141_7_28, k141_41_157, k141_96_205, k141_41_156, k141_109_116, k141_18_146, k141_56_71, k141_60_243, k141_34_135, k141_34_138, k141_34_134, k141_118_6, k141_118_380, k141_118_381, k141_109_45, k141_30_69, k141_60_390, k141_96_163, k141_41_19, k141_71_80, k141_118_149, k141_118_150, k141_118_151, k141_118_394, k141_71_57, k141_26_97, k141_30_121, k141_7_51, k141_118_35, k141_18_154, k141_92_93, k141_124_98, k141_96_86, k141_99_15, k141_99_18, k141_18_37, k141_60_159, k141_118_244, k141_92_7, k141_9_66, k141_26_43, k141_109_190, k141_30_104, k141_118_51, k141_96_119, k141_99_10, k141_9_49, k141_118_369, k141_32_43, k141_71_34, k141_30_88, k141_60_172, k141_60_357, k141_96_201, k141_96_211, k141_102_68, k141_68_5, k141_98_158, k141_32_51, k141_109_4, k141_32_49, k141_32_50, k141_60_353, k141_34_112, k141_41_171, k141_98_83, k141_102_141, k141_71_8, k141_26_121, k141_118_235, k141_118_237, k141_102_69, k141_119_9, k141_71_85, k141_76_36, k141_118_15, k141_76_35, k141_56_65, k141_118_234, k141_99_16, k141_124_109, k141_78_6, k141_124_15, k141_56_11, k141_60_247, k141_71_47, k141_96_159, k141_110_92, k141_30_73, k141_41_96, k141_96_202, k141_25_35, k141_96_212, k141_118_14, k141_124_46, k141_60_74, k141_26_159, k141_98_219, k141_124_196, k141_124_47, k141_68_36, k141_98_135, k141_26_153, k141_30_102, k141_98_137, k141_71_35, k141_71_33, k141_118_466, k141_68_26, k141_118_64, k141_118_65, k141_18_177, k141_110_127, k141_110_134, k141_96_158, k141_60_75, k141_30_172, k141_34_32, k141_118_7, k141_18_36, k141_18_67, k141_30_66, k141_41_159, k141_44_10, k141_41_158, k141_75_32, k141_109_191, k141_30_103, k141_30_120, k141_30_105